Fermentations: Mixed acid in Shigella dysenteriae M131649
Subsystem of Shigella_dysenteriae_M131649_SEED_model (yw595/SEED), a genome-scale metabolic model of Shigella dysenteriae M131649. It holds 4 reactions and 7 genes.

1. ATP:acetate phosphotransferase, EC 2.7.2.15
   ATP + Acetate + H+ ⇌ ADP + Acetylphosphate  (cytosol)
   Genes: (peg.2511) or (peg.499)

2. Ethanol:NAD+ oxidoreductase, EC 1.1.1.1
   NAD + Ethanol ⇌ NADH + H+ + Acetaldehyde  (cytosol)
   Genes: (peg.1136) or (peg.2607) or (peg.2955) or (peg.5352)

3. acetaldehyde:NAD+ oxidoreductase (CoA-acetylating), EC 1.2.1.10
   NAD + CoA + Acetaldehyde ⇌ NADH + Acetyl-CoA + H+  (cytosol)
   Genes: peg.2955

4. Orthophosphate:oxaloacetate carboxyl-lyase (phosphorylating), EC 4.1.1.31
   Phosphate + Oxaloacetate + 2 H+ ⇌ H2O + CO2 + Phosphoenolpyruvate  (cytosol)
   Genes: peg.382

Genes: peg.2511, peg.499, peg.1136, peg.2607, peg.2955, peg.5352, peg.382